One subsystem of Generated from BioCyc Pathway/Genome Database (eriwitt/HelpColForPTools), a genome-scale metabolic model of an organism or community that the file does not name: 3 reactions and 3 genes.

1. L-aspartate oxidase, EC 1.4.3.16
   L-aspartate + oxygen => H+ + 2-iminosuccinate + hydrogen peroxide  (CCO-CYTOSOL)
   Genes: Swol_0105

2. quinolinate synthase, EC 2.5.1.72
   2-iminosuccinate + glycerone phosphate => quinolinate + 2 H2O + phosphate  (CCO-CYTOSOL)
   Genes: Swol_0104

3. Deamino-NAD+:ammonia ligase (AMP-forming), EC 6.3.1.5
   ammonium + ATP + nicotinate adenine dinucleotide => H+ + AMP + diphosphate + NAD+  (CCO-CYTOSOL)
   Genes: Swol_1437

Genes: Swol_0104, Swol_0105, Swol_1437

Subsystem: NAD de novo biosynthesis I (from aspartate)